Cardiolipin Biosynthesis CL(16:0/20:5(5Z,8Z,11Z,14Z,17Z)/16:0/18:2(9Z,12Z)) (SMP0207566)

Organism: Homo sapiens
Category: Metabolite Pathway / Metabolic

Summary:
Cardiolipin (CL) is an important component of the inner mitochondrial membrane where it constitutes about 20% of the total lipid composition. It is essential for the optimal function of numerous enzymes that are involved in mitochondrial energy metabolism (Wikipedia). Cardiolipin biosynthesis occurs mainly in the mitochondria, but there also exists an alternative synthesis route for CDP-diacylglycerol that takes place in the endoplasmic reticulum. This second route may supplement this pathway. All membrane-localized enzymes are coloured dark green in the image. First, dihydroxyacetone phosphate (or glycerone phosphate) from glycolysis is used by the cytosolic enzyme glycerol-3-phosphate dehydrogenase [NAD(+)] to synthesize sn-glycerol 3-phosphate. Second, the mitochondrial outer membrane enzyme glycerol-3-phosphate acyltransferase esterifies an acyl-group to the sn-1 position of sn-glycerol 3-phosphate to form 1-acyl-sn-glycerol 3-phosphate (lysophosphatidic acid or LPA). Third, the enzyme 1-acyl-sn-glycerol-3-phosphate acyltransferase converts LPA into phosphatidic acid (PA or 1,2-diacyl-sn-glycerol 3-phosphate) by esterifying an acyl-group to the sn-2 position of the glycerol backbone. PA is then transferred to the inner mitochondrial membrane to continue cardiolipin synthesis. Fourth, magnesium-dependent phosphatidate cytidylyltransferase catalyzes the conversion of PA into CDP-diacylglycerol. Fifth, CDP-diacylglycerol--glycerol-3-phosphate 3-phosphatidyltransferase synthesizes phosphatidylglycerophosphate (PGP). Sixth, phosphatidylglycerophosphatase and protein-tyrosine phosphatase dephosphorylates PGP to form phosphatidylglycerol (PG). Last, cardiolipin synthase catalyzes the synthesis of cardiolipin by transferring a phosphatidyl group from a second CDP-diacylglycerol to PG. It requires a divalent metal cation cofactor.

Proteins:
Glycerol-3-phosphate dehydrogenase [NAD(+)], cytoplasmic (GPD1, P21695); 1-Acyl-sn-glycerol-3-phosphate acyltransferase epsilon (AGPAT5, Q9NUQ2); Phosphatidate cytidylyltransferase 2 (CDS2, O95674); CDP-diacylglycerol--glycerol-3-phosphate 3-phosphatidyltransferase, mitochondrial (PGS1, Q32NB8); Phosphatidylglycerophosphatase and protein-tyrosine phosphatase 1 (PTPMT1, Q8WUK0); Cardiolipin synthase (CRLS1, Q9UJA2); Glycerol-3-phosphate acyltransferase

Genes in the diagram:
GPAM

Metabolites:
CDP-DG(16:0/18:2(9Z,12Z)); CDP-DG(16:0/20:5(5Z,8Z,11Z,14Z,17Z)); Coenzyme A; Cytidine monophosphate; Cytidine triphosphate; Dihydroxyacetone phosphate; Eicosapentaenoyl-CoA; Glycerol 3-phosphate; Hydrogen Ion; LysoPA(16:0/0:0); NAD; NADH; PA(16:0/20:5(5Z,8Z,11Z,14Z,17Z)); PG(16:0/16:0); PGP(16:0/20:5(5Z,8Z,11Z,14Z,17Z)); Phosphate; Pyrophosphate; Water

Reactions among these elements:
1. Dihydroxyacetone phosphate + NADH => Glycerol 3-phosphate + NAD; catalyst: Glycerol-3-phosphate dehydrogenase [NAD(+)], cytoplasmic (GPD1)
2. CDP-DG(16:0/20:5(5Z,8Z,11Z,14Z,17Z)) + Glycerol 3-phosphate => PGP(16:0/20:5(5Z,8Z,11Z,14Z,17Z)) + Cytidine monophosphate; catalyst: CDP-diacylglycerol--glycerol-3-phosphate 3-phosphatidyltransferase, mitochondrial
3. LysoPA(16:0/0:0) + Eicosapentaenoyl-CoA => Coenzyme A + PA(16:0/20:5(5Z,8Z,11Z,14Z,17Z)); catalyst: 1-Acyl-sn-glycerol-3-phosphate acyltransferase epsilon

References:
PMID 16678169, PMID 21173190, PMID 22409430, PMID 16460752, PMID 24549054, PMID 7772607, PMID 14702039, PMID 17974005